AGORA2 Escherichia coli DEC11E: Aminobenzoate degradation
Organism: Escherichia coli DEC11E
6 reactions and 5 genes.

reaction | equation | compartment | EC | gene rule | PMID
4 hydroxybenzoate carboxy lyase phenol forming | 4-hydroxybenzoate + H+ <-> CO2 + Phenol | cytosol | - | BD12_RS01925 | -
4-Nitrophenyl phosphate phosphohydrolase | 4-nitrophenyl phosphate(2-) + H2O -> H+ + phosphate + 4-Hydroxynitrobenzene, p-Nitrophenol | cytosol | 3.1.3.1, 3.1.3.2, 3.1.3.41 | WP_000114234.1 | -
ATP:anthranilate N-adenylyltransferase | anthranilate + ATP <-> N-Adenylylanthranilate + Diphosphate | cytosol | - | BD12_RS22515 | -
4-aminobenzoate,NADPH:oxygen oxidoreductase (1-hydroxylating, decarboxylating) | 4-Aminobenzoate + 2 H+ + NADPH + O2 -> 4-Aminophenol + CO2 + H2O + NADP+ | cytosol | - | BD12_RS01075 | -
4-aminobenzoate,NADH:oxygen oxidoreductase (1-hydroxylating, decarboxylating) | 4-Aminobenzoate + 2 H+ + NADH + O2 -> 4-Aminophenol + CO2 + H2O + NAD+ | cytosol | - | BD12_RS01075 | -
Acylamide aminohydrolase | Benzamide + H2O -> benzoate + Ammonium | cytosol | 3.5.1.4 | BD12_RS22030 | -

Genes: BD12_RS01925, WP_000114234.1, BD12_RS22515, BD12_RS01075, BD12_RS22030